leucine synthesis in Arabidopsis thaliana
Subsystem of Arnold2014_WT_cold_Loopless_Rmin (HAHerrmann/FluxSamplingCol0Fum2), a genome-scale metabolic model of Arabidopsis thaliana. It holds 6 reactions and 14 genes.

- 3-Methyl-2-oxobutanoate + H2O, water + Acetyl-Coenzyme A => CoA + 2-Isopropylmalate + H+, proton in the chloroplast. 2-IPM synthase (EC 2.3.3.13), encoded by 2*(MAML-4) or 4*(IMS1).
- 2-Isopropylmalate => H2O, water + 2-Isopropylmaleate in the chloroplast. 3-IPM dehydratase (EC 4.2.1.33), encoded by (AT2G43090 or IPMI2 or IPMI1) and IIL1.
- H2O, water + 2-Isopropylmaleate => 3-Isopropylmalate in the chloroplast. 3-IPM dehydratase (EC 4.2.1.33), encoded by (AT2G43090 or IPMI2 or IPMI1) and IIL1.
- 3-Isopropylmalate + NAD+ => H+, proton + 2-Isopropyl-3-oxosuccinate + NADH in the chloroplast. 3-IPM dehydrogenase (EC 1.1.1.85), encoded by IMD2 or IMD1 or IMD3.
- H+, proton + 2-Isopropyl-3-oxosuccinate => CO2, carbon dioxide + 4-Methyl-2-oxopentanoate in the chloroplast. spontaneous, no gene assigned.
- Glutamate + 4-Methyl-2-oxopentanoate <=> Leucine + alpha-Ketoglutarate, 2-Oxoglutarate in the chloroplast. B.-chain-aa transaminase (EC 2.6.1.42), encoded by BCAT3 or BCAT-2 or ATBCAT-5.

Genes: 2*, MAML-4, 4*, IMS1, AT2G43090, IPMI2, IPMI1, IIL1, IMD2, IMD1, IMD3, BCAT3, BCAT-2, ATBCAT-5